One subsystem of Oscillatoria-nigro-viridis (paromita98/RECONSTRUCTION-OF-GENOME-SCALE-METABOLIC-MODEL), a genome-scale metabolic model of an organism or community that the file does not name: 6 reactions and 1 gene.

- ATP + CoA + 4-Coumarate -> PPi + H+ + AMP + 4-Coumaroyl-CoA in the cytosol. 4-Coumarate:CoA ligase (AMP-forming) (EC 6.2.1.12), encoded by NC_019729_1_6432846_6430240. KEGG R01616; MetaNetX MNXR94998.
- ATP + CoA + Caffeate -> PPi + H+ + AMP + Caffeoyl-CoA in the cytosol. Caffeate:CoA ligase (AMP-forming) (EC 6.2.1.12), encoded by NC_019729_1_6432846_6430240. KEGG R01943; MetaNetX MNXR96446.
- ATP + CoA + Ferulate -> PPi + H+ + AMP + Feruloyl-CoA in the cytosol. Ferulate:CoA ligase (AMP-forming) (EC 6.2.1.12), encoded by NC_019729_1_6432846_6430240. KEGG R02194; MetaNetX MNXR99582.
- ATP + CoA + Sinapate -> PPi + H+ + AMP + Sinapoyl-CoA in the cytosol. Sinapate:CoA ligase (AMP-forming) (EC 6.2.1.12), encoded by NC_019729_1_6432846_6430240. KEGG R02221; MetaNetX MNXR107386.
- ATP + CoA + (E)-Cinnamate -> PPi + H+ + AMP + Cinnamoyl-CoA in the cytosol. trans-Cinnamate:CoA ligase (AMP-forming) (EC 6.2.1.12), encoded by NC_019729_1_6432846_6430240. KEGG R02255; MetaNetX MNXR107411.
- ATP + CoA + 5-Hydroxyferulate -> PPi + AMP + 5-Hydroxyferuloyl-CoA in the cytosol. 4-coumarate:CoA ligase (AMP-forming) (EC 6.2.1.12), encoded by NC_019729_1_6432846_6430240. KEGG R06583; MetaNetX MNXR110369.

Subsystem: hydroxycinnamate sugar acid ester biosynthesis